KBase model GCF_001315015.1: Valine, leucine and isoleucine biosynthesis
Organism: Azospirillum brasilense
9 reactions and 11 genes.
The model file names no subsystems; reactions are grouped by the subsystem or pathway that their identifiers have in BiGG, VMH, KEGG or MetaCyc, so a group may be only a fragment of its pathway.

reaction | equation | compartment | EC | gene rule | PMID
rxn00902_c0: acetyl-CoA:3-methyl-2-oxobutanoate C-acetyltransferase (thioester-hydrolysing, carboxymethyl-forming) | H2O + Acetyl-CoA + 3-Methyl-2-oxobutanoate -> CoA + H+ + 2-Isopropylmalate | cytosol | 2.3.3.13, 4.1.3.12 | AMK58_RS04095 | -
rxn02789_c0: 2-Isopropylmalate hydro-lyase | 2-Isopropylmalate <-> H2O + 2-Isopropylmaleate | cytosol | 4.2.1.33 | (AMK58_RS02500 and AMK58_RS16775) or (AMK58_RS05335 and AMK58_RS16770 and AMK58_RS12225) or (AMK58_RS05335 and AMK58_RS16770 and AMK58_RS12225 and AMK58_RS02500 and AMK58_RS16775) | -
rxn02811_c0: 3-Isopropylmalate hydro-lyase | 3-Isopropylmalate <-> H2O + 2-Isopropylmaleate | cytosol | 4.2.1.33 | (AMK58_RS02500 and AMK58_RS16775) or (AMK58_RS05335 and AMK58_RS16770 and AMK58_RS12225) or (AMK58_RS05335 and AMK58_RS16770 and AMK58_RS12225 and AMK58_RS02500 and AMK58_RS16775) | -
rxn03436_c0: (S)-2-Aceto-2-hydroxybutanoate:NADP+ oxidoreductase (isomerizing) | 2-Aceto-2-hydroxybutanoate <-> (R)-3-Hydroxy-3-methyl-2-oxopentanoate | cytosol | 1.1.1.86, 5.4.99.3 | AMK58_RS05530 | -
rxn03435_c0: (R)-2,3-Dihydroxy-3-methylpentanoate:NADP+ oxidoreductase (isomerizing) | NADP + 2,3-Dihydroxy-3-methylvalerate <-> NADPH + H+ + (R)-3-Hydroxy-3-methyl-2-oxopentanoate | cytosol | 1.1.1.86 | AMK58_RS05530 | -
rxn03062_c0: 3-Isopropylmalate:NAD+ oxidoreductase | NAD + 3-Isopropylmalate <-> NADH + H+ + 2-isopropyl-3-oxosuccinate | cytosol | 1.1.1.85 | AMK58_RS02505 | -
rxn01573_c0: L-Isoleucine:NAD+ oxidoreductase(deaminating) | H2O + NAD + L-Isoleucine <-> NADH + NH3 + H+ + 3MOP | cytosol | 1.4.1.9 | AMK58_RS26570 | -
rxn03437_c0: (R)-2,3-Dihydroxy-3-methylpentanoate hydro-lyase | 2,3-Dihydroxy-3-methylvalerate -> H2O + 3MOP | cytosol | 4.2.1.9 | AMK58_RS27420 and AMK58_RS17040 | -
rxn03068_c0: (R)-2,3-Dihydroxy-3-methylbutanoate:NADP+ oxidoreductase (isomerizing) | NADP + 2,3-Dihydroxy-isovalerate <-> NADPH + H+ + 2-Oxo-3-hydroxyisovalerate | cytosol | 1.1.1.86 | AMK58_RS05530 | -